A KEGG organism pathway
Organism: Limosilactobacillus reuteri TD1 (Prokaryotes > Bacteria > Bacilli > Limosilactobacillus) (part 2 of 4)
Projected from a reference pathway through KEGG orthologs, so not all of it need apply to this organism.

[Reaction sequence 23 (genes listed for only part of it)]
(1) beta-D-Glucose 6-phosphate <=> D-Glucono-1,5-lactone 6-phosphate. Reaction R02736 (N134_09350), as in step 1 of reaction sequence 10. Alternatively: Reaction R10907 (N134_09350), as in step 1 of reaction sequence 10.
(2) D-Glucono-1,5-lactone 6-phosphate <=> 6-Phospho-D-gluconate. Reaction R02035 (N134_03205), as in step 2 of reaction sequence 10.
(3) 6-Phospho-D-gluconate <=> D-Ribulose 5-phosphate. Reaction R01528 (N134_09355), as in step 3 of reaction sequence 10. Alternatively: Reaction R10221 (N134_09355), as in step 3 of reaction sequence 10.
(4) D-Ribulose 5-phosphate <=> D-Xylulose 5-phosphate (R01529, EC 5.1.3.1). Catalysed by ribulose-phosphate 3-epimerase: N134_06550.
(5) From the product of step 3: D-Ribulose 5-phosphate <=> D-Ribose 5-phosphate. D-Ribose 5-phosphate <=> D-Ribulose 5-phosphate (R01056, EC 5.3.1.6). Catalysed by ribose 5-phosphate isomerase A: N134_01575.
(6) D-Ribose 5-phosphate + D-Xylulose 5-phosphate <=> Sedoheptulose 7-phosphate + D-Glyceraldehyde 3-phosphate. Reaction R01641. No gene is listed for this step.
(7) Sedoheptulose 7-phosphate + D-Glyceraldehyde 3-phosphate <=> D-Erythrose 4-phosphate + D-Fructose 6-phosphate. Reaction R08575. No gene is listed for this step.
(8) D-Erythrose 4-phosphate + D-Xylulose 5-phosphate <=> D-Fructose 6-phosphate + D-Glyceraldehyde 3-phosphate. Reaction R01067. No gene is listed for this step.
(9) D-Fructose 6-phosphate <=> alpha-D-Glucose 6-phosphate. alpha-D-Glucose 6-phosphate <=> D-Fructose 6-phosphate (R13199, EC 5.3.1.9). Catalysed by glucose-6-phosphate isomerase: pgi (N134_02225).
(10) alpha-D-Glucose 6-phosphate <=> beta-D-Glucose 6-phosphate (R02739, EC 5.3.1.9). Catalysed by glucose-6-phosphate isomerase: pgi.

[Reaction sequence 24 (genes listed for only part of it)]
(1) CO2 + D-Ribulose 1,5-bisphosphate <=> 3-Phospho-D-glycerate. Reaction R00024. No gene is listed for this step.
(2) 3-Phospho-D-glycerate <=> 3-Phospho-D-glyceroyl phosphate. Reaction R01512 (N134_02060), as in step 3 of reaction sequence 5.
(3) 3-Phospho-D-glyceroyl phosphate <=> D-Glyceraldehyde 3-phosphate. Reaction R01061 (N134_02055), as in step 2 of reaction sequence 5.
(4) D-Glyceraldehyde 3-phosphate <=> Glycerone phosphate. Reaction R01015 (N134_00880, N134_01240, N134_02065), as in step 1 of reaction sequence 5.
(5) D-Glyceraldehyde 3-phosphate + Glycerone phosphate <=> D-Fructose 1,6-bisphosphate. D-Fructose 1,6-bisphosphate <=> Glycerone phosphate + D-Glyceraldehyde 3-phosphate (R01068, EC 4.1.2.13). Catalysed by fructose-bisphosphate aldolase, class II: N134_01245.
(6) D-Fructose 1,6-bisphosphate <=> D-Fructose 6-phosphate. Reaction R00762. No gene is listed for this step.
(7) D-Fructose 6-phosphate + D-Glyceraldehyde 3-phosphate <=> D-Erythrose 4-phosphate + D-Xylulose 5-phosphate. Reaction R01067. No gene is listed for this step.
(8) D-Erythrose 4-phosphate + Glycerone phosphate <=> Sedoheptulose 1,7-bisphosphate. Sedoheptulose 1,7-bisphosphate <=> Glycerone phosphate + D-Erythrose 4-phosphate (R01829, EC 4.1.2.13). Catalysed by fructose-bisphosphate aldolase, class II: N134_01245.
(9) From the product of step 7: D-Erythrose 4-phosphate + D-Fructose 6-phosphate <=> Sedoheptulose 7-phosphate + D-Glyceraldehyde 3-phosphate. Reaction R08575. No gene is listed for this step.
(10) From the product of step 8: Sedoheptulose 1,7-bisphosphate <=> Sedoheptulose 7-phosphate. Reaction R01845. No gene is listed for this step.
(11) Sedoheptulose 7-phosphate + D-Glyceraldehyde 3-phosphate <=> D-Ribose 5-phosphate + D-Xylulose 5-phosphate. Reaction R01641. No gene is listed for this step.
(12) D-Ribose 5-phosphate <=> D-Ribulose 5-phosphate. Reaction R01056 (N134_01575), as in step 5 of reaction sequence 23.
(13) From the product of step 11: D-Xylulose 5-phosphate <=> D-Ribulose 5-phosphate. Reaction R01529 (N134_06550), as in step 4 of reaction sequence 23.
(14) D-Ribulose 5-phosphate <=> D-Ribulose 1,5-bisphosphate. Reaction R01523. No gene is listed for this step.

[Reaction sequence 25]
(1) L-Glutamine <=> Carbamoyl phosphate. 2 ATP + L-Glutamine + HCO3- + H2O <=> 2 ADP + Orthophosphate + L-Glutamate + Carbamoyl phosphate (R00575, EC 6.3.5.5). Catalysed by carbamoyl-phosphate synthase large subunit: N134_00450, N134_05040; carbamoyl-phosphate synthase small subunit: N134_00455, N134_05035.
(2) Carbamoyl phosphate <=> N-Carbamoyl-L-aspartate. Carbamoyl phosphate + L-Aspartate <=> Orthophosphate + N-Carbamoyl-L-aspartate (R01397, EC 2.1.3.2). Catalysed by aspartate carbamoyltransferase catalytic subunit: N134_00630.
(3) N-Carbamoyl-L-aspartate <=> (S)-Dihydroorotate. (S)-Dihydroorotate + H2O <=> N-Carbamoyl-L-aspartate (R01993, EC 3.5.2.3). Catalysed by dihydroorotase: N134_00635.
(4) (S)-Dihydroorotate <=> Orotate. (S)-Dihydroorotate + NAD+ <=> Orotate + H+ + NADH (R01869, EC 1.3.1.14). Catalysed by dihydroorotate dehydrogenase (NAD+) catalytic subunit: N134_00640.
(5) Orotate + 5-Phospho-alpha-D-ribose 1-diphosphate <=> Orotidine 5'-phosphate. Orotidine 5'-phosphate + Diphosphate <=> Orotate + 5-Phospho-alpha-D-ribose 1-diphosphate (R01870, EC 2.4.2.10). Catalysed by orotate phosphoribosyltransferase: N134_00650.
(6) Orotidine 5'-phosphate <=> UMP. Orotidine 5'-phosphate <=> UMP + CO2 (R00965, EC 4.1.1.23). Catalysed by orotidine-5'-phosphate decarboxylase: N134_00645.

[Reaction sequence 26 (genes listed for only part of it)]
(1) Chorismate <=> Isochorismate. Reaction R01717. No gene is listed for this step.
(2) Isochorismate <=> 2-Succinyl-5-enolpyruvyl-6-hydroxy-3-cyclohexene-1-carboxylate. Reaction R08165. No gene is listed for this step.
(3) 2-Succinyl-5-enolpyruvyl-6-hydroxy-3-cyclohexene-1-carboxylate <=> (1R,6R)-6-Hydroxy-2-succinylcyclohexa-2,4-diene-1-carboxylate. Reaction R08166. No gene is listed for this step.
(4) (1R,6R)-6-Hydroxy-2-succinylcyclohexa-2,4-diene-1-carboxylate <=> 2-Succinylbenzoate. 2-Succinylbenzoate + H2O <=> (1R,6R)-6-Hydroxy-2-succinylcyclohexa-2,4-diene-1-carboxylate (R04031, EC 4.2.1.113). Catalysed by o-succinylbenzoate synthase: N134_00270.
(5) 2-Succinylbenzoate <=> 2-Succinylbenzoyl-CoA. ATP + 2-Succinylbenzoate + CoA <=> AMP + Diphosphate + 2-Succinylbenzoyl-CoA (R04030, EC 6.2.1.26). Catalysed by o-succinylbenzoate---CoA ligase: N134_04810.
(6) 2-Succinylbenzoyl-CoA <=> 1,4-Dihydroxy-2-naphthoyl-CoA. 2-Succinylbenzoyl-CoA <=> 1,4-Dihydroxy-2-naphthoyl-CoA + H2O (R07263, EC 4.1.3.36). Catalysed by naphthoate synthase: N134_04805.
(7) 1,4-Dihydroxy-2-naphthoyl-CoA <=> 1,4-Dihydroxy-2-naphthoate. 1,4-Dihydroxy-2-naphthoyl-CoA + H2O <=> 1,4-Dihydroxy-2-naphthoate + CoA (R07262, EC 3.1.2.28). Catalysed by 1,4-dihydroxy-2-naphthoyl-CoA hydrolase: N134_04800.
(8) 1,4-Dihydroxy-2-naphthoate + all-trans-Polyprenyl diphosphate <=> Demethylmenaquinol. all-trans-Polyprenyl diphosphate + 1,4-Dihydroxy-2-naphthoate <=> Demethylmenaquinol + Diphosphate + CO2 (R10757, EC 2.5.1.74). Catalysed by 1,4-dihydroxy-2-naphthoate polyprenyltransferase: N134_06025.
(9) Demethylmenaquinol <=> Menaquinol. Demethylmenaquinol + S-Adenosyl-L-methionine <=> Menaquinol + S-Adenosyl-L-homocysteine (R09736, EC 2.1.1.163). Catalysed by demethylmenaquinone methyltransferase / 2-methoxy-6-polyprenyl-1,4-benzoquinol methylase: N134_06020, N134_08590.

[Reaction sequence 27 (genes listed for only part of it)]
(1) Acetyl-CoA <=> Acetoacetyl-CoA. 2 Acetyl-CoA <=> CoA + Acetoacetyl-CoA (R00238, EC 2.3.1.9). Catalysed by acetyl-CoA C-acetyltransferase: N134_00305.
(2) Acetoacetyl-CoA + Acetyl-CoA <=> (S)-3-Hydroxy-3-methylglutaryl-CoA. (S)-3-Hydroxy-3-methylglutaryl-CoA + CoA <=> Acetyl-CoA + H2O + Acetoacetyl-CoA (R01978, EC 2.3.3.10). Catalysed by hydroxymethylglutaryl-CoA synthase: N134_04060.
(3) (S)-3-Hydroxy-3-methylglutaryl-CoA <=> (R)-Mevalonate. Reaction R02082. No gene is listed for this step.
(4) (R)-Mevalonate <=> (R)-5-Phosphomevalonate. ATP + (R)-Mevalonate <=> ADP + (R)-5-Phosphomevalonate (R02245, EC 2.7.1.36). Catalysed by mevalonate kinase: N134_04960.
(5) (R)-5-Phosphomevalonate <=> (R)-5-Diphosphomevalonate. ATP + (R)-5-Phosphomevalonate <=> ADP + (R)-5-Diphosphomevalonate (R03245, EC 2.7.4.2). Catalysed by phosphomevalonate kinase: N134_04950.
(6) (R)-5-Diphosphomevalonate <=> Isopentenyl diphosphate. ATP + (R)-5-Diphosphomevalonate <=> ADP + Orthophosphate + Isopentenyl diphosphate + CO2 (R01121, EC 4.1.1.33). Catalysed by diphosphomevalonate decarboxylase: N134_04955.
(7) Isopentenyl diphosphate <=> Dimethylallyl diphosphate (R01123, EC 5.3.3.2). Catalysed by isopentenyl-diphosphate Delta-isomerase: N134_04945.

[Reaction sequence 28 (genes listed for only part of it)]
(1) L-Glutamate <=> 4-Aminobutanoate. L-Glutamate <=> 4-Aminobutanoate + CO2 (R00261, EC 4.1.1.15). Catalysed by glutamate decarboxylase: N134_02625.
(2) 4-Aminobutanoate <=> Succinate semialdehyde. Reaction R01648 or R10178. No gene is listed for this step.
(3) Succinate semialdehyde <=> Succinate. Succinate semialdehyde + NAD+ + H2O <=> Succinate + NADH + H+ (R00713, EC 1.2.1.16). Catalysed by succinate-semialdehyde dehydrogenase / glutarate-semialdehyde dehydrogenase: N134_00190. Alternatively: Succinate semialdehyde + NADP+ + H2O <=> Succinate + NADPH + H+ (R00714, EC 1.2.1.16, 1.2.1.79). Catalysed by succinate-semialdehyde dehydrogenase / glutarate-semialdehyde dehydrogenase: N134_00190.

[Reaction sequence 29 (genes listed for only part of it)]
(1) L-Methionine <=> S-Adenosyl-L-methionine. Orthophosphate + Diphosphate + S-Adenosyl-L-methionine <=> ATP + L-Methionine + H2O (R00177, EC 2.5.1.6). Catalysed by S-adenosylmethionine synthetase: N134_07235.
(2) S-Adenosyl-L-methionine <=> S-Adenosyl-L-homocysteine. Reaction R10404. No gene is listed for this step.
(3) S-Adenosyl-L-homocysteine <=> S-Ribosyl-L-homocysteine. S-Adenosyl-L-homocysteine + H2O <=> S-Ribosyl-L-homocysteine + Adenine (R00194, EC 3.2.2.9). Catalysed by adenosylhomocysteine nucleosidase: N134_03325.
(4) S-Ribosyl-L-homocysteine <=> L-Homocysteine. S-Ribosyl-L-homocysteine <=> (S)-4,5-Dihydroxypentane-2,3-dione + L-Homocysteine (R01291, EC 4.4.1.21). Catalysed by S-ribosylhomocysteine lyase: N134_08790.
(5) L-Homocysteine <=> L-Cystathionine. Reaction R10305. No gene is listed for this step.
(6) L-Cystathionine <=> L-Cysteine. Reaction R01001. No gene is listed for this step.

[Reaction sequence 30 (genes listed for only part of it)]
(1) GTP <=> (8S)-3',8-Cyclo-7,8-dihydroguanosine 5'-triphosphate. Reaction R09394. No gene is listed for this step.
(2) (8S)-3',8-Cyclo-7,8-dihydroguanosine 5'-triphosphate <=> Precursor Z. Reaction R11372. No gene is listed for this step.
(3) Precursor Z <=> Molybdopterin. Precursor Z + 2 Thiocarboxy-[sulfur-carrier protein] <=> Molybdopterin + 2 Sulfur-carrier protein (R09395, EC 2.8.1.12). Catalysed by molybdopterin synthase catalytic subunit: N134_05505.
(4) Molybdopterin <=> Adenylated molybdopterin. ATP + Molybdopterin <=> Diphosphate + Adenylated molybdopterin (R09726, EC 2.7.7.75). Catalysed by molybdopterin adenylyltransferase: N134_05440.
(5) Adenylated molybdopterin <=> Molybdoenzyme molybdenum cofactor. Adenylated molybdopterin + Molybdate <=> Molybdoenzyme molybdenum cofactor + AMP + H2O (R09735, EC 2.10.1.1). Catalysed by molybdopterin molybdotransferase: N134_05445.

[Reaction sequence 31 (genes listed for only part of it)]
(1) L-Glutamate <=> L-Glutamyl 5-phosphate. ATP + L-Glutamate <=> ADP + L-Glutamyl 5-phosphate (R00239, EC 2.7.2.11). Catalysed by glutamate 5-kinase: N134_01820.
(2) L-Glutamyl 5-phosphate <=> L-Glutamate 5-semialdehyde. Reaction R03313. No gene is listed for this step.
(3) L-Glutamate 5-semialdehyde <=> (S)-1-Pyrroline-5-carboxylate. L-Glutamate 5-semialdehyde <=> (S)-1-Pyrroline-5-carboxylate + H2O (R03314). Non-enzymatic.
(4) (S)-1-Pyrroline-5-carboxylate <=> L-Proline. L-Proline + NADP+ <=> (S)-1-Pyrroline-5-carboxylate + NADPH + H+ (R01251, EC 1.5.1.2). Catalysed by pyrroline-5-carboxylate reductase: N134_00185, N134_01810.

[Reaction sequence 32 (genes listed for only part of it)]
(1) Nitrate <=> Nitrite. Nitrite + Acceptor + H2O <=> Nitrate + Reduced acceptor (R00798, EC 1.7.99.-). Catalysed by nitrate reductase / nitrite oxidoreductase, alpha subunit: N134_05430; nitrate reductase / nitrite oxidoreductase, beta subunit: N134_05425; nitrate reductase gamma subunit: N134_05415. Alternatively: Nitrate + Hydroquinone <=> Nitrite + Quinone + H2O (R09497, EC 1.7.5.1). Catalysed by nitrate reductase / nitrite oxidoreductase, alpha subunit: N134_05430; nitrate reductase / nitrite oxidoreductase, beta subunit: N134_05425; nitrate reductase gamma subunit: N134_05415.
(2) Nitrite <=> Ammonia. Reaction R00787 or R05712. No gene is listed for this step.

[Further reactions]
* (3R)-3-Hydroxybutanoyl-[acyl-carrier protein] <=> But-2-enoyl-[acyl-carrier protein]. (3R)-3-Hydroxybutanoyl-[acyl-carrier protein] <=> But-2-enoyl-[acyl-carrier protein] + H2O (R04428, EC 4.2.1.59). Catalysed by 3-hydroxyacyl-[acyl-carrier-protein] dehydratase: N134_05375.
* But-2-enoyl-[acyl-carrier protein] <=> Butyryl-[acp]. Butyryl-[acp] + NAD+ <=> But-2-enoyl-[acyl-carrier protein] + NADH + H+ (R04429, EC 1.3.1.9). Catalysed by enoyl-[acyl-carrier protein] reductase I: N134_05355.
* But-2-enoyl-[acyl-carrier protein] <=> Butyryl-[acp]. Butyryl-[acp] + NADP+ <=> But-2-enoyl-[acyl-carrier protein] + NADPH + H+ (R04430, EC 1.3.1.10). Catalysed by enoyl-[acyl-carrier protein] reductase I: N134_05355.
* (3R)-3-Hydroxyhexanoyl-[acyl-carrier protein] <=> trans-Hex-2-enoyl-[acp]. (3R)-3-Hydroxyhexanoyl-[acyl-carrier protein] <=> trans-Hex-2-enoyl-[acp] + H2O (R04954, EC 4.2.1.59). Catalysed by 3-hydroxyacyl-[acyl-carrier-protein] dehydratase: N134_05375.
* trans-Hex-2-enoyl-[acp] <=> Hexanoyl-[acp]. Hexanoyl-[acp] + NAD+ <=> trans-Hex-2-enoyl-[acp] + NADH + H+ (R04955, EC 1.3.1.9). Catalysed by enoyl-[acyl-carrier protein] reductase I: N134_05355.
* trans-Hex-2-enoyl-[acp] <=> Hexanoyl-[acp]. Hexanoyl-[acp] + NADP+ <=> trans-Hex-2-enoyl-[acp] + NADPH + H+ (R04956, EC 1.3.1.10). Catalysed by enoyl-[acyl-carrier protein] reductase I: N134_05355.
* (3R)-3-Hydroxyoctanoyl-[acyl-carrier protein] <=> trans-Oct-2-enoyl-[acp]. (3R)-3-Hydroxyoctanoyl-[acyl-carrier protein] <=> trans-Oct-2-enoyl-[acp] + H2O (R04537, EC 4.2.1.59). Catalysed by 3-hydroxyacyl-[acyl-carrier-protein] dehydratase: N134_05375.
* trans-Oct-2-enoyl-[acp] <=> Octanoyl-[acp]. Octanoyl-[acp] + NAD+ <=> trans-Oct-2-enoyl-[acp] + NADH + H+ (R04958, EC 1.3.1.9). Catalysed by enoyl-[acyl-carrier protein] reductase I: N134_05355.
* trans-Oct-2-enoyl-[acp] <=> Octanoyl-[acp]. Octanoyl-[acp] + NADP+ <=> trans-Oct-2-enoyl-[acp] + NADPH + H+ (R04959, EC 1.3.1.10). Catalysed by enoyl-[acyl-carrier protein] reductase I: N134_05355.
* (3R)-3-Hydroxydecanoyl-[acyl-carrier protein] <=> trans-Dec-2-enoyl-[acp]. (3R)-3-Hydroxydecanoyl-[acyl-carrier protein] <=> trans-Dec-2-enoyl-[acp] + H2O (R04535, EC 4.2.1.59). Catalysed by 3-hydroxyacyl-[acyl-carrier-protein] dehydratase: N134_05375.
* trans-Dec-2-enoyl-[acp] <=> Decanoyl-[acp]. Decanoyl-[acp] + NAD+ <=> trans-Dec-2-enoyl-[acp] + NADH + H+ (R04961, EC 1.3.1.9). Catalysed by enoyl-[acyl-carrier protein] reductase I: N134_05355.
* trans-Dec-2-enoyl-[acp] <=> Decanoyl-[acp]. Decanoyl-[acp] + NADP+ <=> trans-Dec-2-enoyl-[acp] + NADPH + H+ (R04962, EC 1.3.1.10). Catalysed by enoyl-[acyl-carrier protein] reductase I: N134_05355.
* (3R)-3-Hydroxydodecanoyl-[acyl-carrier protein] <=> trans-Dodec-2-enoyl-[acp]. (3R)-3-Hydroxydodecanoyl-[acyl-carrier protein] <=> trans-Dodec-2-enoyl-[acp] + H2O (R04965, EC 4.2.1.59). Catalysed by 3-hydroxyacyl-[acyl-carrier-protein] dehydratase: N134_05375.
* trans-Dodec-2-enoyl-[acp] <=> Dodecanoyl-[acyl-carrier protein]. Dodecanoyl-[acyl-carrier protein] + NAD+ <=> trans-Dodec-2-enoyl-[acp] + NADH + H+ (R04724, EC 1.3.1.9). Catalysed by enoyl-[acyl-carrier protein] reductase I: N134_05355.
* trans-Dodec-2-enoyl-[acp] <=> Dodecanoyl-[acyl-carrier protein]. Dodecanoyl-[acyl-carrier protein] + NADP+ <=> trans-Dodec-2-enoyl-[acp] + NADPH + H+ (R04725, EC 1.3.1.10). Catalysed by enoyl-[acyl-carrier protein] reductase I: N134_05355.
* (3R)-3-Hydroxytetradecanoyl-[acyl-carrier protein] <=> trans-Tetradec-2-enoyl-[acp]. (3R)-3-Hydroxytetradecanoyl-[acyl-carrier protein] <=> trans-Tetradec-2-enoyl-[acp] + H2O (R04568, EC 4.2.1.59). Catalysed by 3-hydroxyacyl-[acyl-carrier-protein] dehydratase: N134_05375.
* trans-Tetradec-2-enoyl-[acp] <=> Tetradecanoyl-[acp]. Tetradecanoyl-[acp] + NAD+ <=> trans-Tetradec-2-enoyl-[acp] + NADH + H+ (R04966, EC 1.3.1.9). Catalysed by enoyl-[acyl-carrier protein] reductase I: N134_05355.
* trans-Tetradec-2-enoyl-[acp] <=> Tetradecanoyl-[acp]. Tetradecanoyl-[acp] + NADP+ <=> trans-Tetradec-2-enoyl-[acp] + NADPH + H+ (R04967, EC 1.3.1.10). Catalysed by enoyl-[acyl-carrier protein] reductase I: N134_05355.
* (3R)-3-Hydroxypalmitoyl-[acyl-carrier protein] <=> trans-Hexadec-2-enoyl-[acp]. (3R)-3-Hydroxypalmitoyl-[acyl-carrier protein] <=> trans-Hexadec-2-enoyl-[acp] + H2O (R04544, EC 4.2.1.59). Catalysed by 3-hydroxyacyl-[acyl-carrier-protein] dehydratase: N134_05375.
* trans-Hexadec-2-enoyl-[acp] <=> Hexadecanoyl-[acp]. Hexadecanoyl-[acp] + NAD+ <=> trans-Hexadec-2-enoyl-[acp] + NADH + H+ (R04969, EC 1.3.1.9). Catalysed by enoyl-[acyl-carrier protein] reductase I: N134_05355.
* trans-Hexadec-2-enoyl-[acp] <=> Hexadecanoyl-[acp]. Hexadecanoyl-[acp] + NADP+ <=> trans-Hexadec-2-enoyl-[acp] + NADPH + H+ (R04970, EC 1.3.1.10). Catalysed by enoyl-[acyl-carrier protein] reductase I: N134_05355.
* 3-Oxohexanoyl-CoA <=> Butanoyl-CoA + Acetyl-CoA. Acetyl-CoA + Butanoyl-CoA <=> CoA + 3-Oxohexanoyl-CoA (R01177, EC 2.3.1.9). Catalysed by acetyl-CoA C-acetyltransferase: N134_00305.
* Acetyl-CoA <=> Malonyl-CoA. ATP + Acetyl-CoA + HCO3- <=> ADP + Orthophosphate + Malonyl-CoA (R00742, EC 6.4.1.2). Catalysed by acetyl-CoA carboxylase, biotin carboxylase subunit: N134_05370; acetyl-CoA carboxylase carboxyl transferase subunit alpha: N134_05360; acetyl-CoA carboxylase carboxyl transferase subunit beta: N134_05365.
* Fumarate <=> (S)-Malate. (S)-Malate <=> Fumarate + H2O (R01082, EC 4.2.1.2). Catalysed by fumarate hydratase, class II: N134_08440.
* 2-Hydroxymuconate <=> gamma-Oxalocrotonate (R03966, EC 5.3.2.6). Catalysed by 4-oxalocrotonate tautomerase: N134_05900.
* 2-Hydroxy-2,4-pentadienoate <=> 4-Hydroxy-2-oxopentanoate. 2-Hydroxy-2,4-pentadienoate + H2O <=> 4-Hydroxy-2-oxopentanoate (R02601, EC 4.2.1.80). Catalysed by 2-keto-4-pentenoate hydratase: N134_10070.
* Acetaldehyde <=> Acetyl-CoA. Acetaldehyde + CoA + NAD+ <=> Acetyl-CoA + NADH + H+ (R00228, EC 1.2.1.10). Catalysed by acetaldehyde dehydrogenase / alcohol dehydrogenase: N134_01700.
* 2-Hydroxy-5-methyl-cis,cis-muconate <=> 2-Oxo-5-methyl-cis-muconate (R05389, EC 5.3.2.6). Catalysed by 4-oxalocrotonate tautomerase: N134_05900.
* Pyruvate <=> Phosphoenolpyruvate. ATP + Pyruvate + H2O <=> AMP + Phosphoenolpyruvate + Orthophosphate (R00199, EC 2.7.9.2). Catalysed by pyruvate, water dikinase: N134_01230.
* 5'-Methylthioadenosine <=> 5-Methylthio-D-ribose. 5'-Methylthioadenosine + H2O <=> Adenine + 5-Methylthio-D-ribose (R01401, EC 3.2.2.9). Catalysed by adenosylhomocysteine nucleosidase: N134_03325.
* Pyruvate <=> (S)-2-Acetolactate. (S)-2-Acetolactate + CO2 <=> 2 Pyruvate (R00226, EC 2.2.1.6). Catalysed by acetolactate synthase I/II/III large subunit: N134_00680.
* 2-Oxobutanoate <=> (S)-2-Aceto-2-hydroxybutanoate. Pyruvate + 2-Oxobutanoate <=> (S)-2-Aceto-2-hydroxybutanoate + CO2 (R08648, EC 2.2.1.6). Catalysed by acetolactate synthase I/II/III large subunit: N134_00680.
* 5-Oxopentanoate <=> Glutarate. 5-Oxopentanoate + NAD+ + H2O <=> Glutarate + NADH + H+ (R02401, EC 1.2.1.20). Catalysed by succinate-semialdehyde dehydrogenase / glutarate-semialdehyde dehydrogenase: N134_00190.
* L-2-Aminoadipate <=> 2-Oxoadipate. L-2-Aminoadipate + 2-Oxoglutarate <=> 2-Oxoadipate + L-Glutamate (R01939, EC 2.6.1.39). Catalysed by 2-aminoadipate transaminase: N134_01640, N134_10060.
* D-Glycerate <=> 2-Phospho-D-glycerate. D-Glycerate + ATP <=> 2-Phospho-D-glycerate + ADP (R08572, EC 2.7.1.165). Catalysed by glycerate 2-kinase: N134_03425.
* L-Glutamate <=> L-Glutamyl-tRNA(Glu). tRNA(Glu) + L-Glutamate + ATP <=> L-Glutamyl-tRNA(Glu) + Diphosphate + AMP (R05578, EC 6.1.1.24). Catalysed by nondiscriminating glutamyl-tRNA synthetase: N134_06740.
* Protoporphyrin <=> Heme. Protoporphyrin + Fe2+ <=> Heme + 2 H+ (R00310, EC 4.98.1.1). Catalysed by protoporphyrin/coproporphyrin ferrochelatase: N134_08570.
* Glyoxylate + L-Glutamate <=> 2-Oxoglutarate + Glycine. Glycine + 2-Oxoglutarate <=> Glyoxylate + L-Glutamate (R00372, EC 2.6.1.-). Catalysed by 2-aminoadipate transaminase: N134_01640, N134_10060.
* Glyoxylate <=> Glycine. L-Alanine + Glyoxylate <=> Pyruvate + Glycine (R00369, EC 2.6.1.-). Catalysed by 2-aminoadipate transaminase: N134_01640, N134_10060.
* Glycine <=> Ammonia. Glycine + Tetrahydrofolate + NAD+ <=> 5,10-Methylenetetrahydrofolate + Ammonia + CO2 + NADH + H+ (R01221, EC 1.4.1.27). Catalysed by dihydrolipoyl dehydrogenase: N134_03485.
* 3-Hydroxyglutaryl-[acp] methyl ester <=> Enoylglutaryl-[acp] methyl ester. 3-Hydroxyglutaryl-[acp] methyl ester <=> Enoylglutaryl-[acp] methyl ester + H2O (R10117, EC 4.2.1.59). Catalysed by 3-hydroxyacyl-[acyl-carrier-protein] dehydratase: N134_05375.
* Enoylglutaryl-[acp] methyl ester <=> Glutaryl-[acp] methyl ester. Enoylglutaryl-[acp] methyl ester + NADPH + H+ <=> Glutaryl-[acp] methyl ester + NADP+ (R10118, EC 1.3.1.10). Catalysed by enoyl-[acyl-carrier protein] reductase I: N134_05355.
* 3-Hydroxypimeloyl-[acp] methyl ester <=> Enoylpimeloyl-[acp] methyl ester. 3-Hydroxypimeloyl-[acp] methyl ester <=> Enoylpimeloyl-[acp] methyl ester + H2O (R10121, EC 4.2.1.59). Catalysed by 3-hydroxyacyl-[acyl-carrier-protein] dehydratase: N134_05375.
* Enoylpimeloyl-[acp] methyl ester <=> Pimeloyl-[acyl-carrier protein] methyl ester. Enoylpimeloyl-[acp] methyl ester + NADPH + H+ <=> Pimeloyl-[acyl-carrier protein] methyl ester + NADP+ (R10122, EC 1.3.1.10). Catalysed by enoyl-[acyl-carrier protein] reductase I: N134_05355.
* Uridine <=> alpha-D-Ribose 1-phosphate. Uridine + Orthophosphate <=> Uracil + alpha-D-Ribose 1-phosphate (R01876, EC 2.4.2.2). Catalysed by pyrimidine-nucleoside phosphorylase: N134_00585.
* Guanosine <=> alpha-D-Ribose 1-phosphate. Guanosine + Orthophosphate <=> Guanine + alpha-D-Ribose 1-phosphate (R02147, EC 2.4.2.1). Catalysed by purine-nucleoside phosphorylase: N134_00590.
* 5-Amino-6-(5'-phospho-D-ribitylamino)uracil <=> 5-Amino-6-(1-D-ribitylamino)uracil. 5-Amino-6-(5'-phospho-D-ribitylamino)uracil + H2O <=> 5-Amino-6-(1-D-ribitylamino)uracil + Orthophosphate (R07280, EC 3.1.3.104). Catalysed by 5-amino-6-(5-phospho-D-ribitylamino)uracil phosphatase: N134_04880.
* D-Ribulose 5-phosphate <=> L-3,4-Dihydroxybutan-2-one 4-phosphate. D-Ribulose 5-phosphate <=> L-3,4-Dihydroxybutan-2-one 4-phosphate + Formate (R07281, EC 4.1.99.12). Catalysed by 3,4-dihydroxy 2-butanone 4-phosphate synthase: N134_00660.
* Riboflavin <=> FMN. ATP + Riboflavin <=> ADP + FMN (R00549, EC 2.7.1.26). Catalysed by riboflavin kinase / FMN adenylyltransferase: N134_04180.
* FMN <=> FAD. ATP + FMN <=> Diphosphate + FAD (R00161, EC 2.7.7.2). Catalysed by riboflavin kinase / FMN adenylyltransferase: N134_04180.
* Adenylyl-[sulfur-carrier protein] <=> Thiocarboxy-[sulfur-carrier protein]. [Enzyme]-S-sulfanylcysteine + Adenylyl-[sulfur-carrier protein] + Reduced acceptor <=> AMP + Thiocarboxy-[sulfur-carrier protein] + [Enzyme]-cysteine + Acceptor (R07461, EC 2.8.1.4). Catalysed by tRNA uracil 4-sulfurtransferase: N134_02645.
* 4-Amino-5-hydroxymethyl-2-methylpyrimidine diphosphate + 2-(2-Carboxy-4-methylthiazol-5-yl)ethyl phosphate <=> Thiamin monophosphate. 4-Amino-5-hydroxymethyl-2-methylpyrimidine diphosphate + 2-(2-Carboxy-4-methylthiazol-5-yl)ethyl phosphate <=> Thiamin monophosphate + Diphosphate + CO2 (R10712, EC 2.5.1.3). Catalysed by thiamine-phosphate pyrophosphorylase: N134_05560.
* 2-Methoxy-6-all-trans-polyprenyl-1,4-benzoquinol <=> 5-Methoxy-2-methyl-3-(all-trans-polyprenyl)benzene-1,4-diol. S-Adenosyl-L-methionine + 2-Methoxy-6-all-trans-polyprenyl-1,4-benzoquinol <=> S-Adenosyl-L-homocysteine + 5-Methoxy-2-methyl-3-(all-trans-polyprenyl)benzene-1,4-diol (R09737, EC 2.1.1.201). Catalysed by demethylmenaquinone methyltransferase / 2-methoxy-6-polyprenyl-1,4-benzoquinol methylase: N134_06020, N134_08590.
* N-Succinyl-LL-2,6-diaminoheptanedioate <=> LL-2,6-Diaminoheptanedioate. N-Succinyl-LL-2,6-diaminoheptanedioate + H2O <=> Succinate + LL-2,6-Diaminoheptanedioate (R02734, EC 3.5.1.18). Catalysed by succinyl-diaminopimelate desuccinylase: N134_00985, N134_01970, N134_08530.
* L-Cystathionine <=> L-Homocysteine. L-Cystathionine + H2O <=> L-Homocysteine + Ammonia + Pyruvate (R01286, EC 4.4.1.13). Catalysed by cysteine-S-conjugate beta-lyase: N134_01550.
* (3S)-3-Hydroxyadipyl-CoA <=> 3-Oxoadipyl-CoA. (3S)-3-Hydroxyadipyl-CoA + NAD+ <=> 3-Oxoadipyl-CoA + NADH + H+ (R06941, EC 1.1.1.157). Catalysed by 3-hydroxybutyryl-CoA dehydrogenase: N134_00535.
* Coproporphyrin III <=> Fe-coproporphyrin III. Fe-coproporphyrin III + 2 H+ <=> Coproporphyrin III + Fe2+ (R11329, EC 4.99.1.9). Catalysed by protoporphyrin/coproporphyrin ferrochelatase: N134_08570.
* 2,5-Diamino-6-(5-phospho-D-ribosylamino)pyrimidin-4(3H)-one <=> 2,5-Diamino-6-(5-phospho-D-ribitylamino)pyrimidin-4(3H)-one. 2,5-Diamino-6-(5-phospho-D-ribosylamino)pyrimidin-4(3H)-one + NADH + H+ <=> 2,5-Diamino-6-(5-phospho-D-ribitylamino)pyrimidin-4(3H)-one + NAD+ (R09375, EC 1.1.1.302). Catalysed by 2,5-diamino-6-(ribosylamino)-4(3H)-pyrimidinone 5'-phosphate reductase: N134_10140.

Name of this pathway: Metabolic pathways - Limosilactobacillus reuteri TD1
KEGG pathway lrr01100
